A KEGG organism pathway
Organism: Campylobacter jejuni 4031 (Prokaryotes > Bacteria > Campylobacterota > Campylobacter)
Projected from a reference pathway through KEGG orthologs, so not all of it need apply to this organism.
Only part of this genome's gene assignments is listed here.

Genes:
  BN867_05950: DNA ligase [K01972; EC 6.5.1.2]
  BN867_07340: DNA polymerase III alpha subunit [K02337; EC 2.7.7.7]
  BN867_00020: DNA polymerase III beta subunit [K02338; EC 2.7.7.7]
  BN867_06360: FIG00469794: hypothetical protein [K02340; EC 2.7.7.7]
  BN867_05930: DNA poymerase III subunit delta' [K02341; EC 2.7.7.7]
  BN867_04220: DEDDh 3'-5' exonuclease domain of the epsilon subunit of DNA polymerase III [K02342; EC 2.7.7.7]
  BN867_11540: DNA polymerase III subunits gamma and tau [K02343; EC 2.7.7.7]
  BN867_03000: Exodeoxyribonuclease VII large subunit [K03601; EC 3.1.11.6]
  BN867_10510: Exodeoxyribonuclease VII small subunit [K03602; EC 3.1.11.6]
  BN867_07780: ATP-dependent DNA helicase UvrD/PcrA/Rep, epsilon proteobacterial type 1 [K03657; EC 5.6.2.4]
  BN867_10930: ATP-dependent DNA helicase UvrD/PcrA/Rep, epsilon proteobacterial type 2 [K03657; EC 5.6.2.4]

This pathway is Mismatch repair - Campylobacter jejuni 4031.
KEGG pathway cjx03430
Class: Genetic Information Processing > Replication and repair

DNA mismatch repair (MMR) is a highly conserved biological pathway that plays a key role in maintaining genomic stability. MMR corrects DNA mismatches generated during DNA replication, thereby preventing mutations from becoming permanent in dividing cells. MMR also suppresses homologous recombination and was recently shown to play a role in DNA damage signaling. Defects in MMR are associated with genome-wide instability, predisposition to certain types of cancer including HNPCC, resistance to certain chemotherapeutic agents, and abnormalities in meiosis and sterility in mammalian systems. The Escherichia coli MMR pathway has been extensively studied and is well characterized. In E. coli, the mismatch-activated MutS-MutL-ATP complex licenses MutH to incise the nearest unmethylated GATC sequence. UvrD and an exonuclease generate a gap. This gap is filled by pol III and DNA ligase. The GATC sites are then methylated by Dam. Several human MMR proteins have been identified based on their homology to E. coli MMR proteins. These include human homologs of MutS and MutL. Although E. coli MutS and MutL proteins are homodimers, human MutS and MutL homologs are heterodimers. The role of hemimethylated dGATC sites as a signal for strand discrimination is not conserved from E. coli to human. Human MMR is presumed to be nick-directed in vivo, and is thought to discriminate daughter and template strands using a strand-specific nick.
